One subsystem of AGORA2 Escherichia coli FRIK523, a genome-scale metabolic model of Escherichia coli FRIK523, version 2.01: 12 reactions and 24 genes.

reaction | equation | compartment | EC | gene rule | PMID
D-Glutamate hydro-lyase (cyclizing) | D-Glutamate <-> 5-Oxo-D-proline + H2O | cytosol | - | BC86_RS19315 | -
glutamate racemase | D-Glutamate <-> L-glutamate | cytosol | 5.1.1.3 | 1005482.3.4970.peg | -
4-aminobutyrate transaminase | 4-Aminobutanoate + 2-Oxoglutarate <-> L-glutamate + Succinic semialdehyde | cytosol | 2.6.1.19 | BC86_RS11200 or BC86_RS19585 | -
L-Alanine Transaminase | 2-Oxoglutarate + L-alanine <-> L-glutamate + Pyruvate | cytosol | 2.6.1.2 | 1005482.3.3200.peg | -
ATP:L-glutamate 1-phosphotransferase | ATP + L-glutamate + H+ <-> ADP + L-Glutamyl 1-phosphate | cytosol | - | BC86_RS21050 or WP_001301560.1 | -
Glutamine Synthetase | ATP + L-glutamate + Ammonium -> ADP + L-glutamine + H+ + phosphate | cytosol | 6.3.1.2 | 1005482.3.5023_18.peg | -
glutaminase | L-glutamine + H2O -> L-glutamate + Ammonium | cytosol | 1.4.1.13, 1.4.7.1, 3.5.1.2, 3.5.1.38, 4.3.3.6, 6.3.4.2, 6.3.5.2, 6.3.5.4, 6.3.5.5 | 1005482.3.2256.peg or 1005482.3.784.peg | -
Glutamate Decarboxylase | L-glutamate + H+ -> 4-Aminobutanoate + CO2 | cytosol | 4.1.1.15 | (BC86_RS12155 or WP_000372231.1 or BC86_RS24210 or WP_000358921.1 or BC86_RS12165 or BC86_RS24215) or (WP_000978640.1 or WP_001295380.1) | -
L-Glutamate:NADP+ oxidoreductase (transaminating) | 2 L-glutamate + NADP+ <-> 2-Oxoglutarate + L-glutamine + H+ + NADPH | cytosol | 1.4.1.13 | (BC86_RS22590 or BC86_RS19375) and BC86_RS22585 | -
glutamate synthase (NADH2) | 2-Oxoglutarate + L-glutamine + H+ + NADH -> 2 L-glutamate + NAD+ | cytosol | 1.4.1.13 | 1005482.3.4213_1.peg or 1005482.3.4214_2.peg | -
1-pyrroline-5-carboxylate dehydrogenase | 1-Pyrroline-5-carboxylate + 2 H2O + NAD+ -> L-glutamate + H+ + NADH | cytosol | 1.5.1.12 | BC86_RS07835 | -
1-pyrroline-5-carboxylate dehydrogenase | L-Glutamate 5-semialdehyde + H2O + NAD+ -> L-glutamate + 2 H+ + NADH | cytosol | 1.5.1.12 | BC86_RS07835 | -

Subsystem: Glutamate metabolism